One subsystem of athaliana (AuReMe/aureme_docker), a genome-scale metabolic model of an organism or community that the file does not name: 3 reactions and 2 genes.

- Cortisol + NAD+ => Cortisone + NADH + H+_c in the cytosol. short-chain dehydrogenase/reductase (SDR) family protein (EC 1.1.1.146), encoded by Q9STY8_AT3G47350 or F4JBH8_AT3G47350.
- Corticosterone + NAD+ => 11-Dehydrocorticosterone + NADH + H+_c in the cytosol. short-chain dehydrogenase/reductase (SDR) family protein (EC 1.1.1.146), encoded by Q9STY8_AT3G47350 or F4JBH8_AT3G47350.
- Tetrahydrocorticosterone + NAD+ => 3alpha,21-Dihydroxy-5beta-pregnane-11,20-dione + NADH + H+_c in the cytosol. short-chain dehydrogenase/reductase (SDR) family protein (EC 1.1.1.146), encoded by Q9STY8_AT3G47350 or F4JBH8_AT3G47350.

Subsystem: C21-Steroid hormone metabolism